Valine, leucine, and isoleucine metabolism in Dorea longicatena DSM 13814
Subsystem of MegaModel for ASV00099;seqs=297837;samples=574 from 1 members (ModelSEED/MicrobiomeNotebooks), a genome-scale metabolic model of Dorea longicatena DSM 13814. It holds 18 reactions and 13 genes.
The model file names no subsystems; reactions are grouped by the subsystem or pathway that their identifiers have in BiGG, VMH, KEGG or MetaCyc, so a group may be only a fragment of its pathway.

reaction | equation | compartment | EC | gene rule | PMID
DHAD1: dihydroxy-acid dehydratase (2,3-dihydroxy-3-methylbutanoate) | (R)-2,3-Dihydroxy-3-methylbutanoate -> 3-methyl-2-oxobutanoate + H2O | cytosol | 4.2.1.9 | 411462.6.649.peg | -
3MOBS: 3-methyl-2-oxobutanoate synthase | 3-Carboxy-3-hydroxy-4-methylpentanoate + CoA + H+ <-> 3-methyl-2-oxobutanoate + Acetyl-CoA + H2O | cytosol | 2.3.3.13, 4.1.3.12 | 411462.6.1185.peg | -
VALTA: Valine Transaminase | L-valine + 2-Oxoglutarate <-> 3-methyl-2-oxobutanoate + L-glutamate | cytosol | 2.6.1.42, 2.6.1.6 | 411462.6.942_18.peg | -
ILETA: Isoleucine Transaminase | L-isoleucine + 2-Oxoglutarate <-> 3-methyl-2-oxopentanoate + L-glutamate | cytosol | 2.6.1.42 | 411462.6.942_18.peg | -
LEUTA: Leucine Transaminase | 2-Oxoglutarate + L-leucine <-> 4-methyl-2-oxopentanoate + L-glutamate | cytosol | 2.6.1.42, 2.6.1.6, 2.6.1.67 | 411462.6.942_18.peg | -
IPMDr: 3-isopropylmalate dehydrogenase (EC 1.1.1.85) | 3-Carboxy-2-hydroxy-4-methylpentanoate + NAD+ <-> 3-Carboxy-4-methyl-2-oxopentanoate + H+ + NADH | cytosol | 1.1.1.85 | 411462.6.650.peg | -
OMCDC: 2-Oxo-4-methyl-3-carboxypentanoate decarboxylation | 3-Carboxy-4-methyl-2-oxopentanoate + H+ -> 4-methyl-2-oxopentanoate + CO2 | cytosol | 1.1.1.85 | - | -
IPPMIa: 3-isopropylmalate dehydratase | 3-Carboxy-2-hydroxy-4-methylpentanoate <-> 2-Isopropylmaleate + H2O | cytosol | 4.2.1.33 | 411462.6.255_16.peg or 411462.6.256_15.peg | -
IPPMIb: 2-isopropylmalate hydratase | 2-Isopropylmaleate + H2O <-> 3-Carboxy-3-hydroxy-4-methylpentanoate | cytosol | 4.2.1.33 | 411462.6.255_16.peg or 411462.6.256_15.peg | -
KARA1: ketol-acid reductoisomerase (2,3-dihydroxy-3-methylbutanoate) | (R)-2,3-Dihydroxy-3-methylbutanoate + NADP+ <-> (S)-2-Acetolactate + H+ + NADPH | cytosol | 1.1.1.86 | 411462.6.1426.peg | -
ALACI: (S)-2-Acetolactate isomerase | (S)-2-Acetolactate <-> 2-Oxo-3-hydroxyisovalerate | cytosol | 5.4.99.3, 1.1.1.86 | 411462.6.1426.peg | -
KARA3: ketol-acid reductoisomerase (2,3-dihydroxy-3-methylbutanoate) | (R)-2,3-Dihydroxy-3-methylbutanoate + NADP+ <-> 2-Oxo-3-hydroxyisovalerate + H+ + NADPH | cytosol | 1.1.1.86 | 411462.6.1426.peg | -
THRD_L: L-Threonine Deaminase | L-threonine -> 2-Oxobutanoate + Ammonium | cytosol | 4.3.1.19 | 411462.6.582_1.peg | -
ACHBPL: (S)-2-Aceto-2-hydroxybutanoate pyruvate-lyase (carboxylating) | 2-Oxobutanoate + Hydroxy ethyl Thiamin diphosphate <-> Thiamine diphosphate + (S)-2-Aceto-2-hydroxybutanoate | cytosol | 2.2.1.6 | 411462.6.1427_7.peg or 411462.6.648_6.peg or 411462.6.943_7.peg or 411462.6.944_6.peg | -
2AHBUTI: (S)-2-Aceto-2-hydroxybutanoate isomerase | (S)-2-Aceto-2-hydroxybutanoate <-> (R)-3-Hydroxy-3-methyl-2-oxopentanoate | cytosol | 1.1.1.86, 5.4.99.3 | 411462.6.peg.1426 | -
23DHMPO: (R)-2,3-Dihydroxy-3-methylpentanoate:NADP+ oxidoreductase | (R)-2,3-Dihydroxy-3-methylpentanoate + NADP+ <-> (R)-3-Hydroxy-3-methyl-2-oxopentanoate + H+ + NADPH | cytosol | 1.1.1.86 | 411462.6.peg.1426 | -
KARA2: ketol-acid reductoisomerase (2-Acetolactate) | (S)-2-Aceto-2-hydroxybutanoate + H+ + NADPH <-> (R)-2,3-Dihydroxy-3-methylpentanoate + NADP+ | cytosol | 1.1.1.86 | 411462.6.1426.peg | -
DHAD2: Dihydroxy-acid dehydratase (2,3-dihydroxy-3-methylpentanoate) | (R)-2,3-Dihydroxy-3-methylpentanoate -> 3-methyl-2-oxopentanoate + H2O | cytosol | 4.2.1.9 | 411462.6.649.peg | -

Genes: 411462.6.peg.1426, 411462.6.1185.peg, 411462.6.1427_7.peg, 411462.6.648_6.peg, 411462.6.943_7.peg, 411462.6.944_6.peg, 411462.6.1426.peg, 411462.6.649.peg, 411462.6.942_18.peg, 411462.6.650.peg, 411462.6.255_16.peg, 411462.6.256_15.peg, 411462.6.582_1.peg